One subsystem of Path2Models BMID000000142084, a genome-scale metabolic model of Burkholderia sp. KJ006: 3 reactions and 6 genes.
The model assigns no subsystems; reactions are grouped by the KEGG pathway of their KEGG reaction, so a group may be only a fragment of its pathway. Arrows are two-way because the pipeline did not curate directions.

1. dTDP-6-deoxy-L-talose:NADP+ 4-oxidoreductase, EC 1.1.1.133, 1.1.1.134
   H(+) + dTDP-4-dehydro-6-deoxy-L-mannose(2-) + NADPH ⇌ NADP(+) + dTDP-6-deoxy-beta-L-mannose  (intracellular)
   Genes: MYA_0764 or MYA_5993

2. dTDP-4-dehydro-6-deoxy-D-glucose 3,5-epimerase, EC 5.1.3.13
   dTDP-4-dehydro-6-deoxy-L-mannose(2-) ⇌ dTDP-4-dehydro-6-deoxy-alpha-D-glucose  (intracellular)
   Genes: MYA_0763

3. dTDPglucose 4,6-hydro-lyase, EC 4.2.1.46
   H2O + dTDP-4-dehydro-6-deoxy-alpha-D-glucose ⇌ dTDP-alpha-D-glucose  (intracellular)
   Genes: MYA_0762 or MYA_5273 or MYA_5593

Subsystem: Polyketide sugar unit biosynthesis